One subsystem of iPfu, Genome-scale metabolic model of Pyrococcus furiosus Strain DSM 3638 (zhanglab/GEM-iPfu), a genome-scale metabolic model of an organism or community that the file does not name: 21 reactions and 17 genes.

reaction | equation | compartment | EC | gene rule | PMID
ATP:FMN adenylyltransferase | ATP + FMN -> Diphosphate + Flavin adenine dinucleotide oxidized (FAD) | cytosol | 2.7.7.2 | PF1116 | -
Glycerone phosphate phosphohydrolase | H2O + Dihydroxyacetone phosphate (DHAP) <-> Phosphate + Dihydroxyacetone | cytosol | 3.1.3.1, 3.1.3.2 | PF1004 | -
5-amino-1-(5-phospho-D-ribosyl)imidazole formate-lyase (decarboxylating, 4-amino-2-methyl-5-phosphomethylpyrimidine-forming) | S-Adenosyl-L-methionine (SAM) + 5-amino-1-(5-phospho-D-ribosyl)imidazole -> Formate (For) + L-Methionine (Met-L) + CO + 4-Amino-2-methyl-5-phosphomethylpyrimidine + 5'-Deoxyadenosine | cytosol | 4.1.99.17 | PF1531 | 18953358, 24014032
2-Amino-4-hydroxy-6-(erythro-1,2,3-trihydroxypropyl) dihydropteridine triphosphate phosphohydrolase (alkaline optimum) | 3 H2O + 7,8-Dihydroneopterin 3'-triphosphate (H2NTP) <-> 3 Phosphate + 7,8-Dihydroneopterin (H2Neo) | cytosol | 3.1.3.1 | PF1004 | -
O-Phospho-4-hydroxy-L-threonine:2-oxoglutarate aminotransferase | 2-Oxoglutarate (Akg) + O-Phospho-4-hydroxy-L-threonine <-> L-Glutamic acid (Glu-L) + 2-Oxo-3-hydroxy-4-phosphobutanoate | cytosol | 2.6.1.52 | PF1472 | 17071763
adenosylcobyric acid synthase (glutamine-hydrolysing) | 4 H2O + 4 ATP + 4 L-Glutamine (Gln-L) + Adenosyl cobyrinate diamide <-> 4 ADP + 4 Phosphate + 4 L-Glutamic acid (Glu-L) + adenosyl-cobyric acid | cytosol | 6.3.5.10 | PF0301 | -
Thiamine thiazole synthase | NAD + L-Glycine (Gly-L) + Hydrogen sulfide <-> 3 H2O + Proton (H+) + Nicotinamide + ADP-5-ethyl-4-methylthiazole-2-carboxylate | cytosol | 2.4.2.59 | PF1530 | -
ATP:cob(I)yrinic acid-a,c-diamide Cobeta-adenosyltransferase | ATP + Proton (H+) + Cob(I)yrinate a,c diamide <-> Inorganic triphosphate + Adenosyl cobyrinate diamide | cytosol | 2.5.1.17 | PF2038 | -
ATP:cobinamide Cobeta-adenosyltransferase | ATP + Proton (H+) + Cobinamide <-> Inorganic triphosphate + Adenosyl cobinamide | cytosol | 2.5.1.17 | PF2038 | -
cob(I)alamin-HBI adenosyltransferase | ATP + Proton (H+) + Cob(I)alamin-HBI <-> Inorganic triphosphate + Adenosylcobalamin-HBI | cytosol | - | PF2038 | -
Adenosylcobalamin 5-phosphate synthase | Adenosine-GDP-cobinamide + N1-(alpha-D-ribosyl)-5-hydroxybenzimidazole <-> Proton (H+) + GMP + Adenosylcobalamin-HBI | cytosol | - | PF0299 | 9012808
Nicotinate-nucleotide 5-hydroxybenzimidazole phosphoribosyltransferase | Nicotinate D-ribonucleotide + 5-hydroxybenzimidazole <-> Proton (H+) + Nicotinate + N1-(5-Phospho-alpha-D-ribosyl)-5-hydroxybenzimidazole | cytosol | - | PF0303 | -
alpha-ribazole 5-phosphate phosphatase | H2O + N1-(5-Phospho-alpha-D-ribosyl)-5-hydroxybenzimidazole <-> Phosphate + N1-(alpha-D-ribosyl)-5-hydroxybenzimidazole | cytosol | - | PF0294 | -
adenosylcobinamide amidohydrolase | H2O + Adenosyl cobinamide -> (R)-1-Aminopropan-2-ol + adenosyl-cobyric acid | cytosol | 3.5.1.90 | PF0305 | -
nudix hydrolase (no gene) | H2O + ADP-5-ethyl-4-methylthiazole-2-carboxylate <-> AMP + 2-(2-Carboxy-4-methylthiazol-5-yl)ethyl phosphate | cytosol | - | - | -
aminopropanol phosphorylase | ATP + 1-Aminopropan-2-ol <-> ADP + D-1-Aminopropan-2-ol O-phosphate | cytosol | - | PF0294 | -
thiazole phosphate synthesis | ATP + L-Tyrosine (Tyr-L) + L-Cysteine (Cys-L) + 1-deoxy-D-xylulose 5-phosphate <-> H2O + CO2 + Diphosphate + AMP + L-Alanine (Ala-L) + 4-Methyl-5-(2-phosphoethyl)-thiazole + 4-Hydroxy-benzyl alcohol | cytosol | - | PF1487 and PF0009 and PF0164 | -
Thiamin diphosphate phosphohydrolase | H2O + Thiamine diphosphate <-> Phosphate + Thiamin monophosphate | cytosol | 3.6.1.15 | PF0501 | -
ATP:thiamin-phosphate phosphotransferase | ATP + Thiamin monophosphate -> ADP + Thiamine diphosphate | cytosol | 2.7.4.16 | PF1877 | -
ADP:thiamin-diphosphate phosphotransferase | ADP + Thiamine diphosphate <-> AMP + Thiamin triphosphate | cytosol | 2.7.4.3 | PF1800 | -
thiamin monophosphate phosphohydrolase | H2O + Thiamin monophosphate <-> Phosphate + Thiamine | cytosol | 3.1.3.1, 3.1.3.2, 3.1.3.100 | PF1004 | -

Genes: PF1116, PF0501, PF1877, PF1004, PF1531, PF1472, PF2038, PF0301, PF0305, PF1800, PF1530, PF0299, PF0294, PF0303, PF1487, PF0009, PF0164

Subsystem: "Vitamins Cofactor Biosynthesis"